Alternate Carbon, Levulinate Metabolism in an organism or community that the file does not name
Subsystem of P3_A10 (Mvgnu/glyclact), a genome-scale metabolic model of an organism or community that the file does not name. It holds 7 reactions and 1 gene.
The model file names no subsystems; reactions are grouped by the subsystem or pathway that their identifiers have in BiGG, VMH, KEGG or MetaCyc, so a group may be only a fragment of its pathway.

- 4 Oxopentanoate + ATP + CoA => 4 Oxopentanoyl CoA + AMP + Diphosphate in the cytosol. Levulinate CoA ligase, no gene assigned.
- 4 Oxopentanoyl CoA + H+ + NADH => 4 Hydroxypentanoyl CoA + NAD+ in the cytosol. 4 Oxopentanoyl CoA 4 dehydrogenase (NAD), encoded by HBJIPAMK_00125.
- 4 Hydroxypentanoyl CoA + ATP => 4 Phosphooxypentanoyl CoA + ADP + H+ in the cytosol. 4 Hydroxypentanoyl CoA kinase, no gene assigned.
- 4 Phosphooxypentanoyl CoA => 3 Pentenoyl CoA + Phosphate in the cytosol. 4 (Phosphooxy pentanoyl CoA mutase, no gene assigned.
- 3 Pentenoyl CoA <=> 2 Pentenoyl CoA in the cytosol. 4 (Phosphooxy pentanoyl CoA mutase, no gene assigned.
- 2 Pentenoyl CoA + H2O => 3-Hydroxypentoyl-CoA in the cytosol. 4 (Phosphooxy pentanoyl CoA mutase, no gene assigned.
- 4 Oxopentanoyl CoA + H+ + NADPH => 4 Hydroxypentanoyl CoA + NADP+ in the cytosol. 4 Oxopentanoyl CoA 4 dehydrogenase (NADP), encoded by HBJIPAMK_00125.